A KEGG organism pathway
Organism: Mariniflexile litorale (Prokaryotes > Bacteria > Bacteroidota > Mariniflexile)
The steps and any description are KEGG's general ones. This genome's genes are matched to them by orthology.
Only part of this genome's gene assignments is listed here.

## Reaction sequence 1 (genes listed for only part of it)
1) Nitrate => Nitrite. Reaction R00798.
2) Nitrite => Nitric oxide. Nitric oxide + H2O + Ferricytochrome c <=> Nitrite + Ferrocytochrome c + H+ (R00783, EC 1.7.2.1). Catalysed by nitrite reductase (NO-forming): nirK (QLS71_008475). Alternatively: Nitric oxide + H2O + Oxidized azurin <=> Nitrite + Reduced azurin + H+ (R00785, EC 1.7.2.1). Catalysed by nitrite reductase (NO-forming): nirK.
3) Nitric oxide => Nitrous oxide. 2 Nitric oxide + 2 Ferrocytochrome c + 2 H+ <=> Nitrous oxide + 2 Ferricytochrome c + H2O (R00294, EC 1.7.2.5). Catalysed by nitric oxide reductase subunit B: QLS71_018275.
4) Nitrous oxide => Nitrogen. Nitrogen + 2 Ferricytochrome c + H2O <=> Nitrous oxide + 2 Ferrocytochrome c + 2 H+ (R02804, EC 1.7.2.4). Catalysed by nitrous-oxide reductase: nosZ (QLS71_008520).

## Reaction sequence 2
1) Nitrate => Nitrite. Nitrite + H2O + 2 Oxidized ferredoxin <=> Nitrate + 2 Reduced ferredoxin (R00791, EC 1.7.7.2). Catalysed by ferredoxin-nitrate reductase: QLS71_015060.
2) Nitrite => Ammonia. Ammonia + 3 NAD+ + 2 H2O <=> Nitrite + 3 NADH + 3 H+ (R00787, EC 1.7.1.15). Catalysed by nitrite reductase (NADH) large subunit: nirB (QLS71_015010); nitrite reductase (NADH) small subunit: nirD (QLS71_015015).

Name of this pathway: Nitrogen cycle - Mariniflexile litorale
KEGG pathway mlil01310
Class: Pathway map

This map is essentially the same as map00910 Nitrogen metabolism, but an emphasis here is how chemical compounds are transformed as a biogeochemical cycle and how different microorganisms are involved in specific transformation processes represented by KEGG module M numbers. They include: nitrogen fixation of converting atmospheric nitrogen to ammonia by diazotrophs, such as Rhizobium and Klebsiella, nitrification or oxidation of ammonia to nitrite and nitrate by denitrifying bacteria, such as Nitrosospira, denitrification or reduction of nitrate ultimately to molecular nitrogen by denitrifying bacteria, such as Pseudomonas, dissimilatory nitrate reduction from nitrate to ammonia by many bacteria including Enterobacteria, and annamox or anaerobic ammonium oxidation for conversion of nitrite and ammonium ion directly to molecular nitrogen by certain Planctomycetota. In the nitrogen cycle, eukaryotes are involved only in the energy-consuming assimilatory nitrate reduction. More details of organism groups responsible for each transformation step can be viewed from Taxonomy mapping.
